Arginine and proline metabolism in Anaerotruncus colihominis DSM 17241
Subsystem of AGORA 1.03 Anaerotruncus colihominis DSM 17241, a genome-scale metabolic model of Anaerotruncus colihominis DSM 17241. It holds 15 reactions and 24 genes.

1. acetylornithine transaminase, EC 2.6.1.11
   N(2)-acetyl-L-ornithine + 2-Oxoglutarate <-> 2-acetamido-5-oxopentanoate + L-glutamate(1-)  (cytosol)
   Genes: 445972.6.peg.306

2. glutamate 5-kinase, EC 2.7.2.11
   ATP + L-glutamate(1-) -> ADP + L-Glutamate 5-phosphate  (cytosol)
   Genes: 445972.6.peg.3498

3. Glutamate-5-semialdehyde dehydrogenase, reversible
   L-Glutamate 5-phosphate + H+ + NADPH <-> L-Glutamate 5-semialdehyde + NADP+ + phosphate  (cytosol)
   Genes: 445972.6.peg.3497

4. ornithine transacetylase, EC 2.3.1.35
   N(2)-acetyl-L-ornithine + L-glutamate(1-) <-> N-acetyl-L-glutamate(2-) + Ornithine  (cytosol)
   Genes: 445972.6.peg.1412 or 445972.6.peg.308 or 445972.6.peg.3381 or 445972.6.peg.466

5. acetylglutamate kinase, EC 2.7.2.8
   N-acetyl-L-glutamate(2-) + ATP -> N-acetyl-L-gamma-glutamyl phosphate(3-) + ADP  (cytosol)
   Genes: 445972.6.peg.307

6. arginine decarboxylase, EC 4.1.1.19
   L-argininium(1+) + H+ -> agmatinium(2+) + CO2  (cytosol)
   Genes: 445972.6.peg.1512

7. Carbamate kinase
   ATP + CO2 + Ammonium -> ADP + Carbamoyl phosphate + 2 H+  (cytosol)
   Genes: 445972.6.peg.468

8. N-acetylornithine carbamoyltransferase
   N(2)-acetyl-L-ornithine + Carbamoyl phosphate -> N-Acetyl-L-citrulline + phosphate  (cytosol)
   Genes: 445972.6.peg.305 or 445972.6.peg.467

9. L-Erythro-4-Hydroxyglutamate:2-Oxoglutarate Aminotransferase, EC 2.6.1.23
   2-Oxoglutarate + erythro-4-hydroxy-L-glutamate(1-) -> 4-hydroxy-2-oxoglutarate(2-) + L-glutamate(1-)  (cytosol)
   Genes: 445972.6.peg.1277 or 445972.6.peg.2550 or 445972.6.peg.3480 or 445972.6.peg.975

10. 2-dehydro-3-deoxy-phosphogluconate aldolase, EC 4.1.3.16, 4.1.3.42
   4-hydroxy-2-oxoglutarate(2-) <-> glyoxylate + pyruvate  (cytosol)
   Genes: (445972.6.peg.2264 and 445972.6.peg.489) or 445972.6.peg.3751

11. methylthioadenosine nucleosidase, EC 3.2.2.16, 3.2.2.9
   5-Methylthioadenosine + H2O -> 5-Methylthio-D-ribose + Adenine  (cytosol)
   Genes: 445972.6.peg.2509

12. 5-methylthioribose kinase, EC 2.7.1.100
   5-Methylthio-D-ribose + ATP -> 5-Methylthio-5-deoxy-D-ribose 1-phosphate + ADP + H+  (cytosol)
   Genes: 445972.6.peg.1338

13. 5-Methylthioribose-1-Phosphate Isomerase, EC 5.3.1.23
   5-Methylthio-5-deoxy-D-ribose 1-phosphate <-> 5-Methylthio-5-deoxy-D-ribulose 1-phosphate  (cytosol)
   Genes: 445972.6.peg.1337 or 445972.6.peg.3318

14. L-ProlineNADP+ 5-oxidoreductase
   NADP+ + L-proline <-> 1-Pyrroline-5-carboxylate + 2 H+ + NADPH  (cytosol)
   Genes: 445972.6.peg.2288

15. L-ProlineNAD+ 5-Oxidoreductase, EC 1.5.1.2, 1.5.99.8
   NAD+ + L-proline -> 1-Pyrroline-5-carboxylate + 2 H+ + NADH  (cytosol)
   Genes: 445972.6.peg.2288

Genes: 445972.6.peg.307, 445972.6.peg.305, 445972.6.peg.467, 445972.6.peg.306, 445972.6.peg.1512, 445972.6.peg.468, 445972.6.peg.2264, 445972.6.peg.489, 445972.6.peg.3751, 445972.6.peg.1277, 445972.6.peg.2550, 445972.6.peg.3480, 445972.6.peg.975, 445972.6.peg.3497, 445972.6.peg.3498, 445972.6.peg.2509, 445972.6.peg.1337, 445972.6.peg.3318, 445972.6.peg.1338, 445972.6.peg.1412, 445972.6.peg.308, 445972.6.peg.3381, 445972.6.peg.466, 445972.6.peg.2288